output_pathwaytools_sf301 (PaulineGHG/aucomana): adenosine ribonucleotides de novo biosynthesis
Organism: an organism or community that the file does not name
3 reactions and 3 genes.

1. adenylate kinase (ADENYL-KIN-RXN)
   ATP + AMP <=> 2 ADP  (cytosol)
   Genes: SF0419

2. adenylosuccinate synthetase (ADENYLOSUCCINATE-SYNTHASE-RXN)
   GTP + L-aspartate + IMP => 2 H+ + adenylo-succinate + phosphate + GDP  (cytosol)
   Genes: SF4332

3. adenylosuccinate lyase (AMPSYN-RXN)
   adenylo-succinate <=> AMP + fumarate  (cytosol)
   Genes: SF1150